Generated by homology with MetaCyc database (JunGeng/Microbiota-D3): L-selenocysteine biosynthesis I (bacteria)
Organism: Lachnospiraceae bacterium 1 4 56FAA
3 reactions and 3 genes.

1. selenide, water dikinase;selenophosphate synthetase (2.7.9.3-RXN), EC 2.7.9.3
   ATP + selenide + H2O -> AMP + phosphate + selenophosphate  (system)
   Genes: WP_083825028.1
   Rhea 18738; KEGG R03595

2. selenocysteine synthase (2.9.1.1-RXN), EC 2.9.1.1
   L-seryl-SEC-tRNAs + selenophosphate -> Charged-SEC-tRNAs + phosphate  (system)
   Genes: WP_009267297.1
   Rhea 22729; KEGG R08219

3. seryl-tRNAsec synthetase;L-serine:tRNASec ligase (AMP-forming) (RXN0-2161), EC 6.1.1.11
   ATP + L-serine + ALA-tRNAs -> AMP + L-seryl-SEC-tRNAs + diphosphate  (system)
   Genes: WP_009268927.1
   Rhea 42581; KEGG R08218